blankName (saracardoso/Metabolic_Models): Steroid metabolism
Organism: Homo sapiens
73 reactions and 92 genes.

- 3alpha,7alpha,12alpha-trihydroxy-5beta-cholest-24-enoyl-CoA + H2O → (24R,25R)3alpha,7alpha,12alpha,24-tetrahydroxy-5beta-cholestanoyl-CoA in the mitochondria. MAR01644 (EC 4.2.1.107), encoded by ACAA1 and EHHADH and HSD17B4. PMID 10709654.
- (24R,25R)3alpha,7alpha,12alpha,24-tetrahydroxy-5beta-cholestanoyl-CoA + NAD+ ⇌ 3alpha,7alpha,12alpha-trihydroxy-5beta-24-oxocholestanoyl-CoA + H+ + NADH in the mitochondria. MAR01651 (EC 1.1.1.35, 1.1.1.211), encoded by HSD17B10 and HADHA and HADH. PMID 10709654.
- cholesterol-sulfate + H2O → cholesterol + H+ + sulfate in the cytosol. MAR01920 (EC 3.1.6.2), encoded by STS. PMID 1606923, 10049998. Closed in the default model.
- cholesterol + STAR → cholesterol-STAR in the cytosol. MAR01924, encoded by STARD7 or STARD8 or STARD13 or STAR or STARD9 or STARD4 or STARD5 or STARD6 or STARD10. PMID 15897605. Closed in the default model.
- cholesterol-STAR → cholesterol + STAR in the mitochondria. MAR01926, no gene assigned. PMID 16973755. Closed in the default model.
- cholesterol + H+ + NADPH + O2 → 22beta-hydroxycholesterol + H2O + NADP+ in the mitochondria. MAR01927 (EC 1.14.13.-), encoded by COQ6 or CYP2E1 or CYP4V2. PMID 9578606, 3024157. Closed in the default model.
- 22beta-hydroxycholesterol + H+ + NADPH + O2 → 20alpha,22beta dihydroxycholesterol + H2O + NADP+ in the mitochondria. MAR01928 (EC 1.14.15.16), encoded by CYP11A1. PMID 3024157, 9578606. Closed in the default model.
- 20alpha,22beta dihydroxycholesterol + H+ + NADPH + O2 → 2 H2O + isocaproic-aldehyde + NADP+ + pregnenolone in the mitochondria. MAR01929 (EC 1.14.15.16), encoded by CYP11A1. PMID 9578606, 3024157. Closed in the default model.
- cholesterol + H+ + NADPH + 2 O2 → 2 H2O + isocaproic-aldehyde + NADP+ + pregnenolone in the mitochondria. MAR07935 (EC 1.14.15.6), encoded by CYP11A1.
- H+ + NADPH + O2 + pregnenolone → 21-hydroxypregnenolone + H2O + NADP+ in the cytosol. Formation of 21-hydroxypregnenolone (EC 1.14.99.10), encoded by CYP21A2. Closed in the default model.
- 21-hydroxypregnenolone + NAD+ → 11-deoxycorticosterone + H+ + NADH in the cytosol. Formation of 11-deoxycorticosterone (EC 1.1.1.145, 5.3.3.1), encoded by HSD3B1 or HSD3B2. Closed in the default model.
- 17alpha-hydroxypregnenolone + H+ + NADPH + O2 → 17alpha,21-dihydroxypregnenolone + H2O + NADP+ in the cytosol. MAR01948 (EC 1.14.99.10), encoded by CYP21A2. Closed in the default model.
- 17alpha,21-dihydroxypregnenolone + NAD+ → 11-deoxycortisol + H+ + NADH in the cytosol. MAR01949 (EC 1.1.1.145, 5.3.3.1), encoded by HSD3B1 or HSD3B2. Closed in the default model.
- cortisol + H2O + NADP+ → 21-deoxycortisol + H+ + NADPH + O2 in the cytosol. MAR01990 (EC 1.14.99.10), encoded by CYP21A2. Closed in the default model.
- 21-deoxycortisol + H2O + NADP+ → 11beta-hydroxyprogesterone + H+ + NADPH + O2 in the cytosol. MAR01991 (EC 1.14.99.9), encoded by CYP17A1. Closed in the default model.
- 11beta-hydroxyprogesterone + H+ + NADPH + O2 → corticosterone + H2O + NADP+ in the cytosol. MAR01992 (EC 1.14.99.10), encoded by CYP21A2.
- 3alpha-hydroxy-5alpha-pregnan-20-one + NADP+ ⇌ 5alpha-pregnane-3,20-dione + H+ + NADPH in the cytosol. MAR02003 (EC 1.1.1.213), encoded by AKR1C2 or AKR1C1 or AKR1C3 or AKR1C4.
- 5alpha-pregnane-3,20-dione + NADP+ ⇌ H+ + NADPH + progesterone in the cytosol. MAR02002 (EC 1.3.1.30), encoded by SRD5A3 or SRD5A1 or SRD5A2.
- H+ + NADPH + O2 + progesterone → 11beta-hydroxyprogesterone + H2O + NADP+ in the cytosol. MAR01993 (EC 1.14.15.4), encoded by CYP11B1 or CYP11B2.
- H+ + NADPH + O2 + progesterone → 11-deoxycorticosterone + H2O + NADP+ in the cytosol. MAR02007 (EC 1.14.99.10), encoded by CYP21A2. PMID 3487786, 3038528.
- H+ + NADPH + progesterone → 20alpha-hydroxy-4-pregnen-3-one + NADP+ in the cytosol. MAR07976, encoded by AKR1C1.
- 20alpha-hydroxy-4-pregnen-3-one + NAD+ → H+ + NADH + progesterone in the cytosol. MAR10066, encoded by AKR1C1. PMID 11013348, 6935192, 10557352, 8172618.
- 5alpha-pregnane-3,20-dione + H+ + NADH ⇌ allopregnanolone + NAD+ in the cytosol. MAR02004 (EC 1.1.1.50), encoded by AKR1C4. PMID 12416991.
- allopregnanolone + H+ + NADH + O2 → 21-hydroxyallopregnanolone + H2O + NAD+ in the cytosol. MAR02005 (EC 1.14.99.10), encoded by CYP21A2. PMID 12376740.
- 11-deoxycorticosterone + H+ + NADPH + O2 → corticosterone + H2O + NADP+ in the mitochondria. MAR02009 (EC 1.14.15.4), encoded by CYP11B1 or CYP11B2. PMID 2592361, 1741400. Closed in the default model.
- corticosterone + H+ + NADPH + O2 → 18-hydroxycorticosterone + H2O + NADP+ in the mitochondria. MAR02010 (EC 1.14.15.5), encoded by CYP11B2. PMID 2592361, 2256920. Closed in the default model.
- 18-hydroxycorticosterone + H+ + NADPH + O2 → aldosterone + 2 H2O + NADP+ in the mitochondria. MAR02011 (EC 1.14.15.5), encoded by CYP11B2. PMID 2592361, 2256920. Closed in the default model.
- bilirubin + 2 UDP-glucuronate → bilirubin-bisglucuronoside + 2 UDP in the endoplasmic reticulum. MAR04766 (EC 2.4.1.17), encoded by UGT2B10 or UGT2A3 or UGT2B28 or UGT3A1 or UGT2B4 or UGT1A6 or UGT3A2 or UGT2B7 or UGT2A1 or UGT2B15 or UGT2B17 or UGT2B11 or UGT1A5 or UGT1A9 or UGT1A1 or UGT1A8 or UGT1A10 or UGT1A3 or UGT1A7 or UGT1A4. PMID 10575553, 12920162, 16399341. Closed in the default model.
- 2 3,5-diiodo-L-tyrosine + H2O2 → dehydroalanine + 2 H2O + thyroxine in the cytosol. MAR06795 (EC 1.11.1.8), encoded by TPO.
- 3,5-diiodo-L-tyrosine + 3-iodo-L-tyrosine + H2O2 → dehydroalanine + 2 H2O + triiodothyronine in the cytosol. MAR06796 (EC 1.11.1.8), encoded by TPO.
- NAD+ + pregnenolone → H+ + NADH + progesterone in the cytosol. MAR07930 (EC 5.3.3.1), encoded by HSD3B1 or HSD3B2. Closed in the default model.
- 11-deoxycorticosterone + H+ + NADPH + 2 O2 → aldosterone + 2 H2O + NADP+ in the mitochondria. MAR07934 (EC 1.14.15.5), encoded by CYP11B2.
- 17alpha-hydroxypregnenolone + H+ + NADPH + 0.5 O2 → acetaldehyde + dehydroepiandrosterone + H2O + NADP+ in the endoplasmic reticulum. MAR07936 (EC 1.14.99.9), encoded by CYP17A1. Closed in the default model.
- dehydroepiandrosterone + NAD+ → 4-androstene-3,17-dione + H+ + NADH in the endoplasmic reticulum. MAR07954 (EC 5.3.3.1), encoded by HSD3B1 or HSD3B2. Closed in the default model.
- 4-androstene-3,17-dione + NADPH + 2 O2 → estrone + formate + 2 H2O + NADP+ in the endoplasmic reticulum. MAR07940, encoded by CYP3A43 or CYP2D6 or CYP3A5 or CYP2C18 or CYP2E1 or CYP2J2 or CYP19A1 or CYP1B1 or CYP2C9 or CYP2C8 or CYP1A1 or CYP1A2 or CYP4B1 or CYP2U1 or CYP3A4 or CYP3A7 or CYP2S1 or CYP4F11 or CYP4Z1 or CYP4F12 or CYP4X1 or CYP4F8 or CYP2B6 or CYP2F1 or CYP2A13 or CYP2A7 or CYP2A6 or CYP3A7-CYP3A51P. Closed in the default model.
- estrone + UDP-glucuronate → estrone-glucuronide + UDP in the endoplasmic reticulum. MAR07962 (EC 2.4.1.17), encoded by UGT1A1 or UGT1A8 or UGT1A10. Closed in the default model.
- estrone + H+ + NADH → estradiol-17beta + NAD+ in the endoplasmic reticulum. MAR07968 (EC 1.1.1.62, 1.1.1.64), encoded by HSD17B6 or HSD17B2 or HSD17B1 or HSD17B7 or HSD17B12 or HSD17B11 or HSD17B8. Closed in the default model.
- estradiol-17beta + UDP-glucuronate → estradiol-17beta 3-glucuronide + UDP in the endoplasmic reticulum. MAR07648 (EC 2.4.1.17), encoded by UGT2B10 or UGT2A3 or UGT2B28 or UGT3A1 or UGT2B4 or UGT1A6 or UGT3A2 or UGT2B7 or UGT2A1 or UGT2B15 or UGT2B17 or UGT2B11 or UGT1A5 or UGT1A9 or UGT1A1 or UGT1A8 or UGT1A10 or UGT1A3 or UGT1A7 or UGT1A4.
- estradiol-17beta + H+ + NADPH + O2 → estriol + H2O + NADP+ in the endoplasmic reticulum. ESTRr, no gene assigned.
- estriol + UDP-glucuronate → 16-glucuronide-estriol + UDP in the endoplasmic reticulum. MAR07984 (EC 2.4.1.17), encoded by UGT2B28 or UGT2B4 or UGT1A1 or UGT1A8 or UGT1A10. Closed in the default model.
- estrone [endoplasmic reticulum] + H+ [cytosol] + NADPH [endoplasmic reticulum] → estradiol-17beta [endoplasmic reticulum] + NADP+ [endoplasmic reticulum]. MAR02041 (EC 1.1.1.62, 1.1.1.64), encoded by HSD17B6 or HSD17B2 or HSD17B1 or HSD17B7 or HSD17B12 or HSD17B11 or HSD17B8. PMID 19027824. Closed in the default model.
- estrone + H+ + NADPH → estradiol-17beta + NADP+ in the endoplasmic reticulum. Testicular 17-Beta-Hydroxysteroid Dehydrogenase (EC 1.1.1.62), encoded by HSD17B7. PMID 12732193.
- 4-androstene-3,17-dione + H+ + NADH → NAD+ + testosterone in the endoplasmic reticulum. MAR07955 (EC 1.1.1.239), encoded by HSD17B6 or HSD17B2 or HSD17B8. Closed in the default model.
- NADPH + 2 O2 + testosterone → estradiol-17beta + formate + 2 H2O + NADP+ in the endoplasmic reticulum. MAR07941, encoded by CYP3A43 or CYP2D6 or CYP3A5 or CYP2C18 or CYP2E1 or CYP2J2 or CYP19A1 or CYP1B1 or CYP2C9 or CYP2C8 or CYP1A1 or CYP1A2 or CYP4B1 or CYP2U1 or CYP3A4 or CYP3A7 or CYP2S1 or CYP4F11 or CYP4Z1 or CYP4F12 or CYP4X1 or CYP4F8 or CYP2B6 or CYP2F1 or CYP2A13 or CYP2A7 or CYP2A6 or CYP3A7-CYP3A51P. Closed in the default model.
- H+ + NADPH + O2 + testosterone → 19-hydroxytestosterone + H2O + NADP+ in the endoplasmic reticulum. MAR07957 (EC 1.14.14.1), encoded by CYP3A43 or CYP2D6 or CYP3A5 or CYP2C18 or CYP2E1 or CYP2J2 or CYP19A1 or CYP1B1 or CYP2C9 or CYP2C8 or CYP1A1 or CYP1A2 or CYP4B1 or CYP2U1 or CYP3A4 or CYP3A7 or CYP2C19 or CYP2S1 or CYP4F11 or CYP4Z1 or CYP4F12 or CYP4X1 or CYP4F8 or CYP2B6 or CYP2F1 or CYP2A13 or CYP2A7 or CYP2A6 or CYP3A7-CYP3A51P. Closed in the default model.
- H+ + NADPH + O2 + testosterone → 6beta-hydroxytestosterone + H2O + NADP+ in the endoplasmic reticulum. MAR07958 (EC 1.14.14.1), encoded by CYP3A7 or CYP3A7-CYP3A51P. Closed in the default model.
- testosterone + UDP-glucuronate → testosterone glucuronide + UDP in the endoplasmic reticulum. MAR07959 (EC 2.4.1.17), encoded by UGT2B28 or UGT2B7 or UGT2B17 or UGT1A1 or UGT1A8 or UGT1A10. Closed in the default model.
- 17alpha-hydroxypregnenolone + NAD+ → 17alpha-hydroxyprogesterone + H+ + NADH in the endoplasmic reticulum. MAR07939 (EC 5.3.3.1), encoded by HSD3B1 or HSD3B2. Closed in the default model.
- 17alpha-hydroxyprogesterone + H+ + NADPH + O2 → 11-deoxycortisol + H2O + NADP+ in the endoplasmic reticulum. MAR07928 (EC 1.14.99.10), encoded by CYP21A2. Closed in the default model.
- 17alpha-hydroxyprogesterone + H+ + NADPH + 0.5 O2 → 4-androstene-3,17-dione + acetaldehyde + H2O + NADP+ in the endoplasmic reticulum. MAR07938 (EC 1.14.99.9), encoded by CYP17A1.
- cortisone + H+ + NADPH → cortisol + NADP+ in the endoplasmic reticulum. MAR07942 (EC 1.1.1.146), encoded by HSD11B1. Closed in the default model.
- cortisol + H+ + NADPH → 11beta-hydroxyandrost-4-ene-3,17-dione + acetaldehyde + H2O + NADP+ in the endoplasmic reticulum. RE2768R (EC 2.3.1.65), encoded by CYP17A1. PMID 10049998.
- cortisone + H+ + NADH → cortisol + NAD+ in the endoplasmic reticulum. MAR07943 (EC 1.1.1.-), encoded by HSD11B2. Closed in the default model.
- estrone 3-sulfate + H2O → estrone + H+ + sulfate in the endoplasmic reticulum. MAR07945 (EC 3.1.6.2), encoded by STS. Closed in the default model.
- H2O + pregnenolone sulfate → H+ + pregnenolone + sulfate in the endoplasmic reticulum. MAR07948 (EC 3.1.6.2), encoded by STS. Closed in the default model.
- NAD+ + pregnenolone → H+ + NADH + progesterone in the endoplasmic reticulum. MAR07931 (EC 5.3.3.1), encoded by HSD3B1 or HSD3B2. Closed in the default model.
- H+ + NADPH + O2 + progesterone → 11-deoxycorticosterone + H2O + NADP+ in the endoplasmic reticulum. MAR07932 (EC 1.14.99.10), encoded by CYP21A2. Closed in the default model.
- H+ + NADPH + O2 + progesterone → 17alpha-hydroxyprogesterone + H2O + NADP+ in the endoplasmic reticulum. MAR07937 (EC 1.14.99.9), encoded by CYP17A1. Closed in the default model.
- cholesterol-sulfate + H2O → cholesterol + H+ + sulfate in the endoplasmic reticulum. MAR07950 (EC 3.1.6.2), encoded by STS. Closed in the default model.
- dehydroepiandrosterone sulfate + H2O → dehydroepiandrosterone + H+ + sulfate in the endoplasmic reticulum. MAR07952 (EC 3.1.6.2), encoded by STS. Closed in the default model.
- androsterone + UDP-glucuronate → androsterone-glucuronide + UDP in the endoplasmic reticulum. MAR07965 (EC 2.4.1.17), encoded by UGT2B28 or UGT2B7 or UGT2B17 or UGT1A1 or UGT1A8 or UGT1A10.
- androsterone + H+ + NADPH + 1.5 O2 → 16alpha-hydroxydehydroepiandrosterone + 2 H2O + NADP+ in the endoplasmic reticulum. MAR07970 (EC 1.1.1.270), encoded by HSD17B7.
- 16alpha-hydroxydehydroepiandrosterone + H+ + NADH → 5alpha-androstane-3,17-dione + H2O + NAD+ in the endoplasmic reticulum. MAR07971 (EC 5.3.3.1), encoded by HSD3B1 or HSD3B2.
- 16alpha-hydroxydehydroepiandrosterone + H+ + NADPH → 5alpha-androstane-3,17-dione + H2O + NADP+ in the endoplasmic reticulum. MAR07972 (EC 5.3.3.1), encoded by HSD3B1 or HSD3B2. Closed in the default model.
- 17alpha-hydroxypregnenolone + NAD+ → 17alpha-hydroxyprogesterone + H+ + NADH in the cytosol. MAR07973 (EC 5.3.3.1), encoded by HSD3B1 or HSD3B2. Closed in the default model.
- 17alpha-hydroxyprogesterone + H+ + NADPH + O2 → 21-deoxycortisol + H2O + NADP+ in the cytosol. MAR01989 (EC 1.14.15.4), encoded by CYP11B1 or CYP11B2. Closed in the default model.
- 5-alpha-dihydrotestosterone + PAPS → 5alpha-dihydrotestosterone-sulfate + H+ + PAP in the cytosol. MAR07974 (EC 2.8.2.14), encoded by SULT2A1. Closed in the default model.
- PAPS + testosterone → H+ + PAP + testosterone sulfate in the cytosol. MAR07978 (EC 2.8.2.14), encoded by SULT2A1. Closed in the default model.
- etiocholanolone + UDP-glucuronate → etiocholan-3alpha-ol-17-one 3-glucuronide + UDP in the endoplasmic reticulum. MAR07980 (EC 2.4.1.17), encoded by UGT1A1 or UGT1A8 or UGT1A10.
- 5-alpha-dihydrotestosterone + UDP-glucuronate → 5alpha-dihydrotestosterone-glucuronide + UDP in the endoplasmic reticulum. MAR07987 (EC 2.4.1.17), encoded by UGT2B28 or UGT2B4 or UGT1A1 or UGT1A8 or UGT1A10. Closed in the default model.
- bilirubin + UDP-glucuronate ⇌ bilirubin-monoglucuronoside + UDP in the endoplasmic reticulum. UDP-Glucuronosyltransferase 1-10 Precursor, Microsomal (EC 2.4.1.17), encoded by UGT1A8. PMID 7945246.
- 4-androstene-3,17-dione + H+ + NADPH + O2 → H2O + NADP+ + 19-Hydroxyandrost-4-Ene-3,17-Dione in the cytosol. Hydroxylation of Androst-4-Ene-3, 17-Dione (EC 1.14.14.1), encoded by CYP2D6. PMID 21962087. Closed in the default model.
- 16alpha-hydroxyestrone + H+ + NADH → estriol + NAD+ in the endoplasmic reticulum. ESTR2r (EC 6.2.1.2), no gene assigned. Closed in the default model.

Genes: ACAA1, EHHADH, HSD17B4, HSD17B10, HADHA, HADH, STS, STARD7, STARD8, STARD13, STAR, STARD9, STARD4, STARD5, STARD6, STARD10, COQ6, CYP2E1, CYP4V2, CYP11A1, CYP21A2, HSD3B1, HSD3B2, CYP11B1, CYP11B2, CYP17A1, SRD5A3, SRD5A1, SRD5A2, AKR1C2, AKR1C1, AKR1C3, AKR1C4, UGT2B10, UGT2A3, UGT2B28, UGT3A1, UGT2B4, UGT1A6, UGT3A2, UGT2B7, UGT2A1, UGT2B15, UGT2B17, UGT2B11, UGT1A5, UGT1A9, UGT1A1, UGT1A8, UGT1A10, UGT1A3, UGT1A7, UGT1A4, TPO, CYP3A43, CYP2D6, CYP3A5, CYP2C18, CYP2J2, CYP19A1, CYP1B1, CYP2C9, CYP2C8, CYP1A1, CYP1A2, CYP4B1, CYP2U1, CYP3A4, CYP3A7, CYP2S1, CYP4F11, CYP4Z1, CYP4F12, CYP4X1, CYP4F8, CYP2B6, CYP2F1, CYP2A13, CYP2A7, CYP2A6, CYP3A7-CYP3A51P, HSD11B1, HSD11B2, HSD17B6, HSD17B2, HSD17B8, CYP2C19, HSD17B1, HSD17B7, HSD17B12, HSD17B11, SULT2A1